Vancomycin resistance - Sphingopyxis sp. YF1
KEGG pathway spyf01502
Organism: Sphingopyxis sp. YF1 (Prokaryotes > Bacteria > Alphaproteobacteria > Sphingopyxis)
The steps and any description are KEGG's general ones. This genome's genes are matched to them by orthology.
Class: Human Diseases > Drug resistance: antimicrobial

## Genes
  EAO27_03880: D-alanine--D-alanine ligase [K01921; EC 6.3.2.4]
  alr (EAO27_07525): (GenBank) alanine racemase [K01775; EC 5.1.1.1]
  alr (EAO27_09700): (GenBank) alanine racemase [K01775; EC 5.1.1.1]
  EAO27_03845: UDP-N-acetylmuramoyl-tripeptide--D-alanyl-D-alanine ligase [K01929; EC 6.3.2.10]
  EAO27_03850: phospho-N-acetylmuramoyl-pentapeptide-transferase [K01000; EC 2.7.8.13]
  murG (EAO27_03865): (GenBank) undecaprenyldiphospho-muramoylpentapeptide beta-N-acetylglucosaminyltransferase [K02563; EC 2.4.1.227]
